One subsystem of Microcystis_aeruginosa_PCC_9701_net_KBase_model (jackmeersman/ComputationalBiologyResearch), a genome-scale metabolic model of Microcystis aeruginosa PCC 9701: 10 reactions and 8 genes.
The model file names no subsystems; reactions are grouped by the subsystem or pathway that their identifiers have in BiGG, VMH, KEGG or MetaCyc, so a group may be only a fragment of its pathway.

- H2O + Acetyl-CoA + 3-Methyl-2-oxobutanoate -> CoA + H+ + 2-Isopropylmalate in the cytosol_0. acetyl CoA 3 methyl 2 oxobutanoate C acetyltransferase thioester hydrolysing carboxymethyl forming (EC 2.3.3.13, 4.1.3.12), encoded by kb|g.27461.CDS.4272 or kb|g.27461.CDS.3046.
- 2-Isopropylmalate <-> H2O + 2-Isopropylmaleate in the cytosol_0. 2-Isopropylmalate hydro-lyase (EC 4.2.1.33), encoded by ((kb|g.27461.CDS.678)) or ((kb|g.27461.CDS.65)) or ((kb|g.27461.CDS.678) and (kb|g.27461.CDS.65)).
- 3-Isopropylmalate <-> H2O + 2-Isopropylmaleate in the cytosol_0. 3-Isopropylmalate hydro-lyase (EC 4.2.1.33), encoded by ((kb|g.27461.CDS.678)) or ((kb|g.27461.CDS.65)) or ((kb|g.27461.CDS.678) and (kb|g.27461.CDS.65)).
- 2-Aceto-2-hydroxybutanoate <-> (R)-3-Hydroxy-3-methyl-2-oxopentanoate in the cytosol_0. (S)-2-Aceto-2-hydroxybutanoate:NADP+ oxidoreductase (isomerizing) (EC 1.1.1.86, 5.4.99.3), encoded by ((kb|g.27461.CDS.742)) or ((kb|g.27461.CDS.742)).
- NADP + 2,3-Dihydroxy-3-methylvalerate <-> NADPH + H+ + (R)-3-Hydroxy-3-methyl-2-oxopentanoate in the cytosol_0. 2 3 Dihydroxy 3 methylpentanoate NADP oxidoreductase isomerizing (EC 1.1.1.86), encoded by ((kb|g.27461.CDS.742)) or ((kb|g.27461.CDS.742)).
- NAD + 3-Isopropylmalate <-> NADH + H+ + 2-isopropyl-3-oxosuccinate in the cytosol_0. 3-Isopropylmalate:NAD+ oxidoreductase (EC 1.1.1.85), encoded by ((kb|g.27461.CDS.2917 or kb|g.27461.CDS.4790)) or ((kb|g.27461.CDS.2917 or kb|g.27461.CDS.4790)).
- H+ + 2-isopropyl-3-oxosuccinate -> CO2 + 4MOP in the cytosol_0. 2-Oxo-4-methyl-3-carboxypentanoate decarboxylation, encoded by kb|g.27461.CDS.4790 or kb|g.27461.CDS.2917.
- 2,3-Dihydroxy-3-methylvalerate -> H2O + 3MOP in the cytosol_0. 2 3 Dihydroxy 3 methylpentanoate hydro lyase (EC 4.2.1.9), encoded by kb|g.27461.CDS.1653.
- NADH + CO2 + 2-Oxobutyrate <-> NAD + D-erythro-3-Methylmalate in the cytosol_0. 2R 3S 3 methylmalate NAD oxidoreductase (EC 1.1.1.85), encoded by kb|g.27461.CDS.2917 or kb|g.27461.CDS.4790.
- NADP + 2,3-Dihydroxy-isovalerate <-> NADPH + H+ + 2-Oxo-3-hydroxyisovalerate in the cytosol_0. 2 3 Dihydroxy 3 methylbutanoate NADP oxidoreductase isomerizing (EC 1.1.1.86), encoded by ((kb|g.27461.CDS.742)) or ((kb|g.27461.CDS.742)).

Subsystem: Valine, leucine and isoleucine biosynthesis